# Metabolic pathways - Magnetospirillum sp. XM-1 (part 1 of 7)
KEGG pathway magx01100
Organism: Magnetospirillum sp. XM-1 (Prokaryotes > Bacteria > Alphaproteobacteria > Magnetospirillum)
Derived from the reference map by orthology, which does not show that the pathway is active here.
Class: Pathway map

## Fatty acid biosynthesis, elongation (module M00083, complete in this genome)
(1) Acetyl-[acyl-carrier protein] + Malonyl-[acyl-carrier protein] <=> Acetoacetyl-[acp]. Acetyl-[acyl-carrier protein] + Malonyl-[acyl-carrier protein] <=> Acetoacetyl-[acp] + CO2 + Acyl-carrier protein (R04355, EC 2.3.1.179, 2.3.1.41). Catalysed by 3-oxoacyl-[acyl-carrier-protein] synthase I: XM1_2495; 3-oxoacyl-[acyl-carrier-protein] synthase II: XM1_2498, fabF (XM1_2866).
(2) Acetoacetyl-[acp] <=> (3R)-3-Hydroxybutanoyl-[acyl-carrier protein]. (3R)-3-Hydroxybutanoyl-[acyl-carrier protein] + NADP+ <=> Acetoacetyl-[acp] + NADPH + H+ (R04533, EC 1.1.1.100). Catalysed by 3-oxoacyl-[acyl-carrier protein] reductase: XM1_2476, fabG (XM1_2497), fabG (XM1_2864), XM1_2906, XM1_3699.
(3) (3R)-3-Hydroxybutanoyl-[acyl-carrier protein] <=> But-2-enoyl-[acyl-carrier protein]. (3R)-3-Hydroxybutanoyl-[acyl-carrier protein] <=> But-2-enoyl-[acyl-carrier protein] + H2O (R04428, EC 4.2.1.59). Catalysed by 3-hydroxyacyl-[acyl-carrier-protein] dehydratase: fabZ (XM1_3224).
(4) But-2-enoyl-[acyl-carrier protein] <=> Butyryl-[acp]. Butyryl-[acp] + NAD+ <=> But-2-enoyl-[acyl-carrier protein] + NADH + H+ (R04429, EC 1.3.1.9). Catalysed by enoyl-[acyl-carrier protein] reductase I: fabI (XM1_0393), fabI (XM1_3853); enoyl-[acyl-carrier protein] reductase II: XM1_3829. Alternatively: Butyryl-[acp] + NADP+ <=> But-2-enoyl-[acyl-carrier protein] + NADPH + H+ (R04430, EC 1.3.1.10). Catalysed by enoyl-[acyl-carrier protein] reductase I: fabI.
(5) Butyryl-[acp] + Malonyl-[acyl-carrier protein] <=> 3-Oxohexanoyl-[acp]. Butyryl-[acp] + Malonyl-[acyl-carrier protein] <=> 3-Oxohexanoyl-[acp] + CO2 + Acyl-carrier protein (R04952, EC 2.3.1.179, 2.3.1.41). Catalysed by 3-oxoacyl-[acyl-carrier-protein] synthase I: XM1_2495; 3-oxoacyl-[acyl-carrier-protein] synthase II: XM1_2498, fabF.
(6) 3-Oxohexanoyl-[acp] <=> (3R)-3-Hydroxyhexanoyl-[acyl-carrier protein]. (3R)-3-Hydroxyhexanoyl-[acyl-carrier protein] + NADP+ <=> 3-Oxohexanoyl-[acp] + NADPH + H+ (R04953, EC 1.1.1.100). Catalysed by 3-oxoacyl-[acyl-carrier protein] reductase: XM1_2476, fabG, XM1_2906, XM1_3699.
(7) (3R)-3-Hydroxyhexanoyl-[acyl-carrier protein] <=> trans-Hex-2-enoyl-[acp]. (3R)-3-Hydroxyhexanoyl-[acyl-carrier protein] <=> trans-Hex-2-enoyl-[acp] + H2O (R04954, EC 4.2.1.59). Catalysed by 3-hydroxyacyl-[acyl-carrier-protein] dehydratase: fabZ.
(8) trans-Hex-2-enoyl-[acp] <=> Hexanoyl-[acp]. Hexanoyl-[acp] + NAD+ <=> trans-Hex-2-enoyl-[acp] + NADH + H+ (R04955, EC 1.3.1.9). Catalysed by enoyl-[acyl-carrier protein] reductase I: fabI; enoyl-[acyl-carrier protein] reductase II: XM1_3829. Alternatively: Hexanoyl-[acp] + NADP+ <=> trans-Hex-2-enoyl-[acp] + NADPH + H+ (R04956, EC 1.3.1.10). Catalysed by enoyl-[acyl-carrier protein] reductase I: fabI.
(9) Hexanoyl-[acp] + Malonyl-[acyl-carrier protein] <=> 3-Oxooctanoyl-[acp]. Hexanoyl-[acp] + Malonyl-[acyl-carrier protein] <=> 3-Oxooctanoyl-[acp] + CO2 + Acyl-carrier protein (R04957, EC 2.3.1.179, 2.3.1.41). Catalysed by 3-oxoacyl-[acyl-carrier-protein] synthase I: XM1_2495; 3-oxoacyl-[acyl-carrier-protein] synthase II: XM1_2498, fabF.
(10) 3-Oxooctanoyl-[acp] <=> (3R)-3-Hydroxyoctanoyl-[acyl-carrier protein]. (3R)-3-Hydroxyoctanoyl-[acyl-carrier protein] + NADP+ <=> 3-Oxooctanoyl-[acp] + NADPH + H+ (R04536, EC 1.1.1.100). Catalysed by 3-oxoacyl-[acyl-carrier protein] reductase: XM1_2476, fabG, XM1_2906, XM1_3699.
(11) (3R)-3-Hydroxyoctanoyl-[acyl-carrier protein] <=> trans-Oct-2-enoyl-[acp]. (3R)-3-Hydroxyoctanoyl-[acyl-carrier protein] <=> trans-Oct-2-enoyl-[acp] + H2O (R04537, EC 4.2.1.59). Catalysed by 3-hydroxyacyl-[acyl-carrier-protein] dehydratase: fabZ.
(12) trans-Oct-2-enoyl-[acp] <=> Octanoyl-[acp]. Octanoyl-[acp] + NAD+ <=> trans-Oct-2-enoyl-[acp] + NADH + H+ (R04958, EC 1.3.1.9). Catalysed by enoyl-[acyl-carrier protein] reductase I: fabI; enoyl-[acyl-carrier protein] reductase II: XM1_3829. Alternatively: Octanoyl-[acp] + NADP+ <=> trans-Oct-2-enoyl-[acp] + NADPH + H+ (R04959, EC 1.3.1.10). Catalysed by enoyl-[acyl-carrier protein] reductase I: fabI.
(13) Octanoyl-[acp] + Malonyl-[acyl-carrier protein] <=> 3-Oxodecanoyl-[acp]. Octanoyl-[acp] + Malonyl-[acyl-carrier protein] <=> 3-Oxodecanoyl-[acp] + CO2 + Acyl-carrier protein (R04960, EC 2.3.1.179, 2.3.1.41). Catalysed by 3-oxoacyl-[acyl-carrier-protein] synthase I: XM1_2495; 3-oxoacyl-[acyl-carrier-protein] synthase II: XM1_2498, fabF.
(14) 3-Oxodecanoyl-[acp] <=> (3R)-3-Hydroxydecanoyl-[acyl-carrier protein]. (3R)-3-Hydroxydecanoyl-[acyl-carrier protein] + NADP+ <=> 3-Oxodecanoyl-[acp] + NADPH (R04534, EC 1.1.1.100). Catalysed by 3-oxoacyl-[acyl-carrier protein] reductase: XM1_2476, fabG, XM1_2906, XM1_3699.
(15) (3R)-3-Hydroxydecanoyl-[acyl-carrier protein] <=> trans-Dec-2-enoyl-[acp]. (3R)-3-Hydroxydecanoyl-[acyl-carrier protein] <=> trans-Dec-2-enoyl-[acp] + H2O (R04535, EC 4.2.1.59). Catalysed by 3-hydroxyacyl-[acyl-carrier-protein] dehydratase: fabZ.
(16) trans-Dec-2-enoyl-[acp] <=> Decanoyl-[acp]. Decanoyl-[acp] + NAD+ <=> trans-Dec-2-enoyl-[acp] + NADH + H+ (R04961, EC 1.3.1.9). Catalysed by enoyl-[acyl-carrier protein] reductase I: fabI; enoyl-[acyl-carrier protein] reductase II: XM1_3829. Alternatively: Decanoyl-[acp] + NADP+ <=> trans-Dec-2-enoyl-[acp] + NADPH + H+ (R04962, EC 1.3.1.10). Catalysed by enoyl-[acyl-carrier protein] reductase I: fabI.
(17) Decanoyl-[acp] + Malonyl-[acyl-carrier protein] <=> 3-Oxododecanoyl-[acp]. Decanoyl-[acp] + Malonyl-[acyl-carrier protein] <=> 3-Oxododecanoyl-[acp] + CO2 + Acyl-carrier protein (R04963, EC 2.3.1.179, 2.3.1.41). Catalysed by 3-oxoacyl-[acyl-carrier-protein] synthase I: XM1_2495; 3-oxoacyl-[acyl-carrier-protein] synthase II: XM1_2498, fabF.
(18) 3-Oxododecanoyl-[acp] <=> (3R)-3-Hydroxydodecanoyl-[acyl-carrier protein]. (3R)-3-Hydroxydodecanoyl-[acyl-carrier protein] + NADP+ <=> 3-Oxododecanoyl-[acp] + NADPH + H+ (R04964, EC 1.1.1.100). Catalysed by 3-oxoacyl-[acyl-carrier protein] reductase: XM1_2476, fabG, XM1_2906, XM1_3699.
(19) (3R)-3-Hydroxydodecanoyl-[acyl-carrier protein] <=> trans-Dodec-2-enoyl-[acp]. (3R)-3-Hydroxydodecanoyl-[acyl-carrier protein] <=> trans-Dodec-2-enoyl-[acp] + H2O (R04965, EC 4.2.1.59). Catalysed by 3-hydroxyacyl-[acyl-carrier-protein] dehydratase: fabZ.
(20) trans-Dodec-2-enoyl-[acp] <=> Dodecanoyl-[acyl-carrier protein]. Dodecanoyl-[acyl-carrier protein] + NAD+ <=> trans-Dodec-2-enoyl-[acp] + NADH + H+ (R04724, EC 1.3.1.9). Catalysed by enoyl-[acyl-carrier protein] reductase I: fabI; enoyl-[acyl-carrier protein] reductase II: XM1_3829. Alternatively: Dodecanoyl-[acyl-carrier protein] + NADP+ <=> trans-Dodec-2-enoyl-[acp] + NADPH + H+ (R04725, EC 1.3.1.10). Catalysed by enoyl-[acyl-carrier protein] reductase I: fabI.
(21) Dodecanoyl-[acyl-carrier protein] + Malonyl-[acyl-carrier protein] <=> 3-Oxotetradecanoyl-[acp]. Dodecanoyl-[acyl-carrier protein] + Malonyl-[acyl-carrier protein] <=> 3-Oxotetradecanoyl-[acp] + CO2 + Acyl-carrier protein (R04726, EC 2.3.1.179, 2.3.1.41). Catalysed by 3-oxoacyl-[acyl-carrier-protein] synthase I: XM1_2495; 3-oxoacyl-[acyl-carrier-protein] synthase II: XM1_2498, fabF.
(22) 3-Oxotetradecanoyl-[acp] <=> (3R)-3-Hydroxytetradecanoyl-[acyl-carrier protein]. (3R)-3-Hydroxytetradecanoyl-[acyl-carrier protein] + NADP+ <=> 3-Oxotetradecanoyl-[acp] + NADPH + H+ (R04566, EC 1.1.1.100). Catalysed by 3-oxoacyl-[acyl-carrier protein] reductase: XM1_2476, fabG, XM1_2906, XM1_3699.
(23) (3R)-3-Hydroxytetradecanoyl-[acyl-carrier protein] <=> trans-Tetradec-2-enoyl-[acp]. (3R)-3-Hydroxytetradecanoyl-[acyl-carrier protein] <=> trans-Tetradec-2-enoyl-[acp] + H2O (R04568, EC 4.2.1.59). Catalysed by 3-hydroxyacyl-[acyl-carrier-protein] dehydratase: fabZ.
(24) trans-Tetradec-2-enoyl-[acp] <=> Tetradecanoyl-[acp]. Tetradecanoyl-[acp] + NAD+ <=> trans-Tetradec-2-enoyl-[acp] + NADH + H+ (R04966, EC 1.3.1.9). Catalysed by enoyl-[acyl-carrier protein] reductase I: fabI; enoyl-[acyl-carrier protein] reductase II: XM1_3829. Alternatively: Tetradecanoyl-[acp] + NADP+ <=> trans-Tetradec-2-enoyl-[acp] + NADPH + H+ (R04967, EC 1.3.1.10). Catalysed by enoyl-[acyl-carrier protein] reductase I: fabI.
(25) Tetradecanoyl-[acp] + Malonyl-[acyl-carrier protein] <=> 3-Oxohexadecanoyl-[acp]. Tetradecanoyl-[acp] + Malonyl-[acyl-carrier protein] <=> 3-Oxohexadecanoyl-[acp] + CO2 + Acyl-carrier protein (R04968, EC 2.3.1.179, 2.3.1.41). Catalysed by 3-oxoacyl-[acyl-carrier-protein] synthase I: XM1_2495; 3-oxoacyl-[acyl-carrier-protein] synthase II: XM1_2498, fabF.
(26) 3-Oxohexadecanoyl-[acp] <=> (3R)-3-Hydroxypalmitoyl-[acyl-carrier protein]. (3R)-3-Hydroxypalmitoyl-[acyl-carrier protein] + NADP+ <=> 3-Oxohexadecanoyl-[acp] + NADPH + H+ (R04543, EC 1.1.1.100). Catalysed by 3-oxoacyl-[acyl-carrier protein] reductase: XM1_2476, fabG, XM1_2906, XM1_3699.
(27) (3R)-3-Hydroxypalmitoyl-[acyl-carrier protein] <=> trans-Hexadec-2-enoyl-[acp]. (3R)-3-Hydroxypalmitoyl-[acyl-carrier protein] <=> trans-Hexadec-2-enoyl-[acp] + H2O (R04544, EC 4.2.1.59). Catalysed by 3-hydroxyacyl-[acyl-carrier-protein] dehydratase: fabZ.
(28) trans-Hexadec-2-enoyl-[acp] <=> Hexadecanoyl-[acp]. Hexadecanoyl-[acp] + NAD+ <=> trans-Hexadec-2-enoyl-[acp] + NADH + H+ (R04969, EC 1.3.1.9). Catalysed by enoyl-[acyl-carrier protein] reductase I: fabI; enoyl-[acyl-carrier protein] reductase II: XM1_3829. Alternatively: Hexadecanoyl-[acp] + NADP+ <=> trans-Hexadec-2-enoyl-[acp] + NADPH + H+ (R04970, EC 1.3.1.10). Catalysed by enoyl-[acyl-carrier protein] reductase I: fabI.

## beta-Oxidation (module M00087, complete in this genome)
(1) Palmitoyl-CoA <=> trans-Hexadec-2-enoyl-CoA. Palmitoyl-CoA + FAD <=> trans-Hexadec-2-enoyl-CoA + FADH2 (R01279, EC 1.3.8.7). Catalysed by acyl-CoA dehydrogenase: XM1_2277, XM1_2283, XM1_3398.
(2) trans-Hexadec-2-enoyl-CoA <=> (S)-3-Hydroxyhexadecanoyl-CoA. (S)-3-Hydroxyhexadecanoyl-CoA <=> trans-Hexadec-2-enoyl-CoA + H2O (R04738, EC 4.2.1.17). Catalysed by enoyl-CoA hydratase: paaF (XM1_2268), paaF (XM1_3407), XM1_4791.
(3) (S)-3-Hydroxyhexadecanoyl-CoA <=> 3-Oxopalmitoyl-CoA. (S)-3-Hydroxyhexadecanoyl-CoA + NAD+ <=> 3-Oxopalmitoyl-CoA + NADH + H+ (R04737, EC 1.1.1.35). Catalysed by 3-hydroxyacyl-CoA dehydrogenase: fadB (XM1_3885).
(4) 3-Oxopalmitoyl-CoA <=> Tetradecanoyl-CoA + Acetyl-CoA. Tetradecanoyl-CoA + Acetyl-CoA <=> CoA + 3-Oxopalmitoyl-CoA (R03991, EC 2.3.1.16). Catalysed by acetyl-CoA acyltransferase: XM1_3884.
(5) Tetradecanoyl-CoA <=> trans-Tetradec-2-enoyl-CoA. Tetradecanoyl-CoA + FAD <=> trans-Tetradec-2-enoyl-CoA + FADH2 (R03990, EC 1.3.8.7). Catalysed by acyl-CoA dehydrogenase: XM1_2277, XM1_2283, XM1_3398.
(6) trans-Tetradec-2-enoyl-CoA <=> (S)-3-Hydroxytetradecanoyl-CoA. (S)-3-Hydroxytetradecanoyl-CoA <=> trans-Tetradec-2-enoyl-CoA + H2O (R04740, EC 4.2.1.17). Catalysed by enoyl-CoA hydratase: paaF, XM1_4791.
(7) (S)-3-Hydroxytetradecanoyl-CoA <=> 3-Oxotetradecanoyl-CoA. (S)-3-Hydroxytetradecanoyl-CoA + NAD+ <=> 3-Oxotetradecanoyl-CoA + NADH (R04739, EC 1.1.1.35). Catalysed by 3-hydroxyacyl-CoA dehydrogenase: fadB.
(8) 3-Oxotetradecanoyl-CoA <=> Lauroyl-CoA + Acetyl-CoA. Lauroyl-CoA + Acetyl-CoA <=> CoA + 3-Oxotetradecanoyl-CoA (R03858, EC 2.3.1.16). Catalysed by acetyl-CoA acyltransferase: XM1_3884.
(9) Lauroyl-CoA <=> 2-trans-Dodecenoyl-CoA. Lauroyl-CoA + FAD <=> 2-trans-Dodecenoyl-CoA + FADH2 (R03857, EC 1.3.8.7). Catalysed by acyl-CoA dehydrogenase: XM1_2277, XM1_2283, XM1_3398.
(10) 2-trans-Dodecenoyl-CoA <=> (S)-3-Hydroxydodecanoyl-CoA. (S)-3-Hydroxydodecanoyl-CoA <=> 2-trans-Dodecenoyl-CoA + H2O (R04170, EC 4.2.1.17). Catalysed by enoyl-CoA hydratase: paaF, XM1_4791.
(11) (S)-3-Hydroxydodecanoyl-CoA <=> 3-Oxododecanoyl-CoA. (S)-3-Hydroxydodecanoyl-CoA + NAD+ <=> 3-Oxododecanoyl-CoA + NADH + H+ (R04741, EC 1.1.1.35). Catalysed by 3-hydroxyacyl-CoA dehydrogenase: fadB.
(12) 3-Oxododecanoyl-CoA <=> Decanoyl-CoA + Acetyl-CoA. Decanoyl-CoA + Acetyl-CoA <=> CoA + 3-Oxododecanoyl-CoA (R04742, EC 2.3.1.16). Catalysed by acetyl-CoA acyltransferase: XM1_3884.
(13) Decanoyl-CoA <=> trans-Dec-2-enoyl-CoA. Decanoyl-CoA + FAD <=> trans-Dec-2-enoyl-CoA + FADH2 (R04754, EC 1.3.8.7). Catalysed by acyl-CoA dehydrogenase: XM1_2277, XM1_2283, XM1_3398.
(14) trans-Dec-2-enoyl-CoA <=> (S)-Hydroxydecanoyl-CoA. (S)-Hydroxydecanoyl-CoA <=> trans-Dec-2-enoyl-CoA + H2O (R04744, EC 4.2.1.17). Catalysed by enoyl-CoA hydratase: paaF, XM1_4791.
(15) (S)-Hydroxydecanoyl-CoA <=> 3-Oxodecanoyl-CoA. (S)-Hydroxydecanoyl-CoA + NAD+ <=> 3-Oxodecanoyl-CoA + NADH + H+ (R04743, EC 1.1.1.35). Catalysed by 3-hydroxyacyl-CoA dehydrogenase: fadB.
(16) 3-Oxodecanoyl-CoA <=> Octanoyl-CoA + Acetyl-CoA. Octanoyl-CoA + Acetyl-CoA <=> CoA + 3-Oxodecanoyl-CoA (R03778, EC 2.3.1.16). Catalysed by acetyl-CoA acyltransferase: XM1_3884.
(17) Octanoyl-CoA <=> trans-Oct-2-enoyl-CoA. Octanoyl-CoA + FAD <=> trans-Oct-2-enoyl-CoA + FADH2 (R03777, EC 1.3.8.7). Catalysed by acyl-CoA dehydrogenase: XM1_2277, XM1_2283, XM1_3398.
(18) trans-Oct-2-enoyl-CoA <=> (S)-3-Hydroxyoctanoyl-CoA. (S)-3-Hydroxyoctanoyl-CoA <=> trans-Oct-2-enoyl-CoA + H2O (R04746, EC 4.2.1.17). Catalysed by enoyl-CoA hydratase: paaF, XM1_4791.
(19) (S)-3-Hydroxyoctanoyl-CoA <=> 3-Oxooctanoyl-CoA. (S)-3-Hydroxyoctanoyl-CoA + NAD+ <=> 3-Oxooctanoyl-CoA + NADH + H+ (R04745, EC 1.1.1.35). Catalysed by 3-hydroxyacyl-CoA dehydrogenase: fadB.
(20) 3-Oxooctanoyl-CoA <=> Hexanoyl-CoA + Acetyl-CoA. Hexanoyl-CoA + Acetyl-CoA <=> CoA + 3-Oxooctanoyl-CoA (R04747, EC 2.3.1.16). Catalysed by acetyl-CoA acyltransferase: XM1_3884.
(21) Hexanoyl-CoA <=> trans-Hex-2-enoyl-CoA. Hexanoyl-CoA + FAD <=> trans-Hex-2-enoyl-CoA + FADH2 (R04751, EC 1.3.8.1, 1.3.8.7). Catalysed by butyryl-CoA dehydrogenase: mmgC (XM1_1678); acyl-CoA dehydrogenase: XM1_2277, XM1_2283, XM1_3398.
(22) trans-Hex-2-enoyl-CoA <=> (S)-Hydroxyhexanoyl-CoA. (S)-Hydroxyhexanoyl-CoA <=> trans-Hex-2-enoyl-CoA + H2O (R04749, EC 4.2.1.17). Catalysed by enoyl-CoA hydratase: paaF, XM1_4791.
(23) (S)-Hydroxyhexanoyl-CoA <=> 3-Oxohexanoyl-CoA. (S)-Hydroxyhexanoyl-CoA + NAD+ <=> 3-Oxohexanoyl-CoA + NADH + H+ (R04748, EC 1.1.1.35). Catalysed by 3-hydroxyacyl-CoA dehydrogenase: fadB.
(24) 3-Oxohexanoyl-CoA <=> Butanoyl-CoA + Acetyl-CoA. Acetyl-CoA + Butanoyl-CoA <=> CoA + 3-Oxohexanoyl-CoA (R01177, EC 2.3.1.16, 2.3.1.9). Catalysed by acetyl-CoA C-acetyltransferase: atoB (XM1_1679), XM1_2487, phbA (XM1_4431); acetyl-CoA acyltransferase: XM1_3884.
(25) Butanoyl-CoA <=> Crotonoyl-CoA. Butanoyl-CoA + FAD <=> FADH2 + Crotonoyl-CoA (R01175, EC 1.3.8.1, 1.3.8.7). Catalysed by butyryl-CoA dehydrogenase: mmgC; acyl-CoA dehydrogenase: XM1_2277, XM1_2283, XM1_3398.
(26) Crotonoyl-CoA <=> (S)-3-Hydroxybutanoyl-CoA. (S)-3-Hydroxybutanoyl-CoA <=> Crotonoyl-CoA + H2O (R03026, EC 4.2.1.150, 4.2.1.17). Catalysed by enoyl-CoA hydratase: paaF, XM1_4791; short-chain-enoyl-CoA hydratase: echA8 (XM1_1939), XM1_3401, XM1_3469.
(27) (S)-3-Hydroxybutanoyl-CoA <=> Acetoacetyl-CoA. (S)-3-Hydroxybutanoyl-CoA + NAD+ <=> Acetoacetyl-CoA + NADH + H+ (R01975, EC 1.1.1.35). Catalysed by 3-hydroxyacyl-CoA dehydrogenase: fadB.
(28) Acetoacetyl-CoA <=> Acetyl-CoA. 2 Acetyl-CoA <=> CoA + Acetoacetyl-CoA (R00238, EC 2.3.1.16, 2.3.1.9). Catalysed by acetyl-CoA C-acetyltransferase: atoB, XM1_2487, phbA; acetyl-CoA acyltransferase: XM1_3884.

## Reductive pentose phosphate cycle (Calvin cycle) (module M00165, complete in this genome)
(1) CO2 + D-Ribulose 1,5-bisphosphate <=> 3-Phospho-D-glycerate. D-Ribulose 1,5-bisphosphate + CO2 + H2O <=> 2 3-Phospho-D-glycerate (R00024, EC 4.1.1.39). Catalysed by ribulose-bisphosphate carboxylase large chain: cbbM (XM1_3514).
(2) 3-Phospho-D-glycerate <=> 3-Phospho-D-glyceroyl phosphate. ATP + 3-Phospho-D-glycerate <=> ADP + 3-Phospho-D-glyceroyl phosphate (R01512, EC 2.7.2.3). Catalysed by phosphoglycerate kinase: pgk (XM1_0164).
(3) 3-Phospho-D-glyceroyl phosphate <=> D-Glyceraldehyde 3-phosphate. D-Glyceraldehyde 3-phosphate + Orthophosphate + NAD+ <=> 3-Phospho-D-glyceroyl phosphate + NADH + H+ (R01061, EC 1.2.1.12). Catalysed by glyceraldehyde 3-phosphate dehydrogenase (phosphorylating): gapA (XM1_0165).
(4) D-Glyceraldehyde 3-phosphate <=> Glycerone phosphate (R01015, EC 5.3.1.1). Catalysed by triosephosphate isomerase (TIM): tpiA (XM1_3602).
(5) D-Glyceraldehyde 3-phosphate + Glycerone phosphate <=> D-Fructose 1,6-bisphosphate. D-Fructose 1,6-bisphosphate <=> Glycerone phosphate + D-Glyceraldehyde 3-phosphate (R01068, EC 4.1.2.13). Catalysed by fructose-bisphosphate aldolase, class II: fda (XM1_2006).
(6) D-Fructose 1,6-bisphosphate <=> D-Fructose 6-phosphate. D-Fructose 1,6-bisphosphate + H2O <=> D-Fructose 6-phosphate + Orthophosphate (R00762, EC 3.1.3.11). Catalysed by fructose-1,6-bisphosphatase II: glpX (XM1_2008); fructose-1,6-bisphosphatase I: fbp (XM1_3478); fructose-1,6-bisphosphatase II / sedoheptulose-1,7-bisphosphatase: glpX (XM1_1595).
(7) D-Fructose 6-phosphate + D-Glyceraldehyde 3-phosphate <=> D-Erythrose 4-phosphate + D-Xylulose 5-phosphate (R01067, EC 2.2.1.1). Catalysed by transketolase: XM1_0927, XM1_0928, XM1_1807, XM1_1808, tktA (XM1_2007).
(8) D-Erythrose 4-phosphate + Glycerone phosphate <=> Sedoheptulose 1,7-bisphosphate. Sedoheptulose 1,7-bisphosphate <=> Glycerone phosphate + D-Erythrose 4-phosphate (R01829, EC 4.1.2.13). Catalysed by fructose-bisphosphate aldolase, class II: fda.
(9) From the product of step 7: D-Erythrose 4-phosphate + D-Fructose 6-phosphate <=> Sedoheptulose 7-phosphate + D-Glyceraldehyde 3-phosphate. Sedoheptulose 7-phosphate + D-Glyceraldehyde 3-phosphate <=> D-Erythrose 4-phosphate + D-Fructose 6-phosphate (R08575, EC 2.2.1.2). Catalysed by transaldolase: XM1_4156.
(10) From the product of step 8: Sedoheptulose 1,7-bisphosphate <=> Sedoheptulose 7-phosphate. Sedoheptulose 1,7-bisphosphate + H2O <=> Sedoheptulose 7-phosphate + Orthophosphate (R01845, EC 3.1.3.11, 3.1.3.37). Catalysed by fructose-1,6-bisphosphatase II / sedoheptulose-1,7-bisphosphatase: glpX.
(11) Sedoheptulose 7-phosphate + D-Glyceraldehyde 3-phosphate <=> D-Ribose 5-phosphate + D-Xylulose 5-phosphate (R01641, EC 2.2.1.1). Catalysed by transketolase: XM1_0927, XM1_0928, XM1_1807, XM1_1808, tktA.
(12) D-Ribose 5-phosphate <=> D-Ribulose 5-phosphate (R01056, EC 5.3.1.6). Catalysed by ribose 5-phosphate isomerase B: rpiB (XM1_3120).
(13) From the product of step 11: D-Xylulose 5-phosphate <=> D-Ribulose 5-phosphate. D-Ribulose 5-phosphate <=> D-Xylulose 5-phosphate (R01529, EC 5.1.3.1). Catalysed by ribulose-phosphate 3-epimerase: rpe (XM1_2005).
(14) D-Ribulose 5-phosphate <=> D-Ribulose 1,5-bisphosphate. ATP + D-Ribulose 5-phosphate <=> ADP + D-Ribulose 1,5-bisphosphate (R01523, EC 2.7.1.19). Catalysed by phosphoribulokinase: prkB (XM1_3513).

## Citrate cycle (TCA cycle, Krebs cycle) (module M00009, complete in this genome)
(1) Acetyl-CoA + Oxaloacetate <=> Citrate. Citrate + CoA <=> Acetyl-CoA + H2O + Oxaloacetate (R00351, EC 2.3.3.1). Catalysed by citrate synthase: gltA (XM1_3651).
(2) Citrate <=> Isocitrate. Citrate <=> cis-Aconitate + H2O (R01325, EC 4.2.1.3). Catalysed by aconitate hydratase: acnA (XM1_2564); aconitate hydratase 2 / 2-methylisocitrate dehydratase: acnB (XM1_0549). Then: Isocitrate <=> cis-Aconitate + H2O (R01900, EC 4.2.1.3). Catalysed by aconitate hydratase: acnA; aconitate hydratase 2 / 2-methylisocitrate dehydratase: acnB. Alternatively: Citrate <=> Isocitrate (R01324, EC 4.2.1.3). Catalysed by aconitate hydratase: acnA; aconitate hydratase 2 / 2-methylisocitrate dehydratase: acnB.
(3) Isocitrate <=> 2-Oxoglutarate. Isocitrate + NADP+ <=> Oxalosuccinate + NADPH + H+ (R01899, EC 1.1.1.42). Catalysed by isocitrate dehydrogenase: icd (XM1_0212), icd2 (XM1_0213). Then: Oxalosuccinate <=> 2-Oxoglutarate + CO2 (R00268, EC 1.1.1.42). Catalysed by isocitrate dehydrogenase: icd, icd2. Alternatively: Isocitrate + NADP+ <=> 2-Oxoglutarate + CO2 + NADPH + H+ (R00267, EC 1.1.1.42). Catalysed by isocitrate dehydrogenase: icd, icd2.
(4) 2-Oxoglutarate + Enzyme N6-(lipoyl)lysine => [Dihydrolipoyllysine-residue succinyltransferase] S-succinyldihydrolipoyllysine. 2-Oxoglutarate + Thiamin diphosphate <=> 3-Carboxy-1-hydroxypropyl-ThPP + CO2 (R00621, EC 1.2.4.2). Catalysed by 2-oxoglutarate dehydrogenase E1 component: sucA (XM1_1389). Then: 3-Carboxy-1-hydroxypropyl-ThPP + Enzyme N6-(lipoyl)lysine <=> [Dihydrolipoyllysine-residue succinyltransferase] S-succinyldihydrolipoyllysine + Thiamin diphosphate (R03316, EC 1.2.4.2). Catalysed by 2-oxoglutarate dehydrogenase E1 component: sucA. Alternatively: 2-Oxoglutarate + Enzyme N6-(lipoyl)lysine <=> [Dihydrolipoyllysine-residue succinyltransferase] S-succinyldihydrolipoyllysine + CO2 (R01700, EC 1.2.4.2). Catalysed by 2-oxoglutarate dehydrogenase E1 component: sucA.
(5) [Dihydrolipoyllysine-residue succinyltransferase] S-succinyldihydrolipoyllysine => Succinyl-CoA + Enzyme N6-(dihydrolipoyl)lysine. Succinyl-CoA + Enzyme N6-(dihydrolipoyl)lysine <=> CoA + [Dihydrolipoyllysine-residue succinyltransferase] S-succinyldihydrolipoyllysine (R02570, EC 2.3.1.61). Catalysed by 2-oxoglutarate dehydrogenase E2 component (dihydrolipoamide succinyltransferase): sucB (XM1_1388).
(6) Enzyme N6-(dihydrolipoyl)lysine <=> Enzyme N6-(lipoyl)lysine. Enzyme N6-(dihydrolipoyl)lysine + NAD+ <=> Enzyme N6-(lipoyl)lysine + NADH + H+ (R07618, EC 1.8.1.4). Catalysed by dihydrolipoyl dehydrogenase: lpd (XM1_1387), lpdV (XM1_3332).
  Alternative to steps 4-5: 2-Oxoglutarate <=> Succinyl-CoA. 2 Reduced ferredoxin + Succinyl-CoA + CO2 + 2 H+ <=> 2 Oxidized ferredoxin + 2-Oxoglutarate + CoA (R01197, EC 1.2.7.11, 1.2.7.3). Catalysed by 2-oxoglutarate/2-oxoacid ferredoxin oxidoreductase subunit alpha: XM1_2900; 2-oxoglutarate/2-oxoacid ferredoxin oxidoreductase subunit beta: XM1_2901.
(7) Succinyl-CoA <=> Succinate. ATP + Succinate + CoA <=> ADP + Orthophosphate + Succinyl-CoA (R00405, EC 6.2.1.5). Catalysed by succinyl-CoA synthetase alpha subunit: sucD (XM1_1390); succinyl-CoA synthetase beta subunit: sucC (XM1_1391).
(8) Succinate <=> Fumarate. Quinone + Succinate <=> Hydroquinone + Fumarate (R02164, EC 1.3.5.1). Catalysed by succinate dehydrogenase flavoprotein subunit: sdhA (XM1_1402); succinate dehydrogenase iron-sulfur subunit: sdhB (XM1_1401); succinate dehydrogenase cytochrome b subunit: sdhC (XM1_1404); succinate dehydrogenase membrane anchor subunit: sdhD (XM1_1403).
(9) Fumarate <=> (S)-Malate. (S)-Malate <=> Fumarate + H2O (R01082, EC 4.2.1.2). Catalysed by fumarate hydratase, class I: fumA (XM1_1955); fumarate hydratase, class II: fumC (XM1_2563).
(10) (S)-Malate <=> Oxaloacetate. (S)-Malate + NAD+ <=> Oxaloacetate + NADH + H+ (R00342, EC 1.1.1.37). Catalysed by malate dehydrogenase: mdh (XM1_1392).

## Valine/isoleucine biosynthesis, pyruvate => valine / 2-oxobutanoate => isoleucine (module M00019, complete in this genome)
(1) Pyruvate <=> (S)-2-Acetolactate. (S)-2-Acetolactate + CO2 <=> 2 Pyruvate (R00226, EC 2.2.1.6). Catalysed by acetolactate synthase I/II/III large subunit: XM1_3315, ilvI (XM1_4382); acetolactate synthase I/III small subunit: ilvH (XM1_4383).
(2) (S)-2-Acetolactate <=> 3-Hydroxy-3-methyl-2-oxobutanoic acid (R05071, EC 1.1.1.86). Catalysed by ketol-acid reductoisomerase: ilvC (XM1_4384).
(3) 3-Hydroxy-3-methyl-2-oxobutanoic acid => (R)-2,3-Dihydroxy-3-methylbutanoate. (R)-2,3-Dihydroxy-3-methylbutanoate + NADP+ <=> 3-Hydroxy-3-methyl-2-oxobutanoic acid + NADPH + H+ (R04440, EC 1.1.1.86). Catalysed by ketol-acid reductoisomerase: ilvC.
  Alternative to steps 2-3: (S)-2-Acetolactate => (R)-2,3-Dihydroxy-3-methylbutanoate. (R)-2,3-Dihydroxy-3-methylbutanoate + NADP+ <=> (S)-2-Acetolactate + NADPH + H+ (R04439, EC 1.1.1.86). Catalysed by ketol-acid reductoisomerase: ilvC.
(4) (R)-2,3-Dihydroxy-3-methylbutanoate <=> 3-Methyl-2-oxobutanoic acid. (R)-2,3-Dihydroxy-3-methylbutanoate <=> 3-Methyl-2-oxobutanoic acid + H2O (R04441, EC 4.2.1.9). Catalysed by dihydroxy-acid dehydratase: ilvD (XM1_3301).
(5) 3-Methyl-2-oxobutanoic acid <=> L-Valine. L-Valine + 2-Oxoglutarate <=> 3-Methyl-2-oxobutanoic acid + L-Glutamate (R01214, EC 2.6.1.42). Catalysed by branched-chain amino acid aminotransferase: ilvE (XM1_0121).
(6) New starting compound: 2-Oxobutanoate <=> (S)-2-Aceto-2-hydroxybutanoate. Pyruvate + 2-Oxobutanoate <=> (S)-2-Aceto-2-hydroxybutanoate + CO2 (R08648, EC 2.2.1.6). Catalysed by acetolactate synthase I/II/III large subunit: XM1_3315, ilvI; acetolactate synthase I/III small subunit: ilvH.
(7) (S)-2-Aceto-2-hydroxybutanoate <=> (R)-3-Hydroxy-3-methyl-2-oxopentanoate (R05069, EC 1.1.1.86). Catalysed by ketol-acid reductoisomerase: ilvC.
(8) (R)-3-Hydroxy-3-methyl-2-oxopentanoate => (R)-2,3-Dihydroxy-3-methylpentanoate. (R)-2,3-Dihydroxy-3-methylpentanoate + NADP+ <=> (R)-3-Hydroxy-3-methyl-2-oxopentanoate + NADPH + H+ (R05068, EC 1.1.1.86). Catalysed by ketol-acid reductoisomerase: ilvC.
(9) (R)-2,3-Dihydroxy-3-methylpentanoate <=> (S)-3-Methyl-2-oxopentanoic acid. (R)-2,3-Dihydroxy-3-methylpentanoate <=> (S)-3-Methyl-2-oxopentanoic acid + H2O (R05070, EC 4.2.1.9). Catalysed by dihydroxy-acid dehydratase: ilvD.
(10) (S)-3-Methyl-2-oxopentanoic acid <=> L-Isoleucine. L-Isoleucine + 2-Oxoglutarate <=> (S)-3-Methyl-2-oxopentanoic acid + L-Glutamate (R02199, EC 2.6.1.42). Catalysed by branched-chain amino acid aminotransferase: ilvE.

## De novo purine biosynthesis, PRPP + glutamine => IMP (module M00048, complete in this genome)
(1) 5-Phospho-alpha-D-ribose 1-diphosphate + L-Glutamine <=> 5-Phosphoribosylamine. 5-Phosphoribosylamine + Diphosphate + L-Glutamate <=> L-Glutamine + 5-Phospho-alpha-D-ribose 1-diphosphate + H2O (R01072, EC 2.4.2.14). Catalysed by amidophosphoribosyltransferase: purF (XM1_2850).
(2) 5-Phosphoribosylamine <=> 5'-Phosphoribosylglycinamide. ATP + 5-Phosphoribosylamine + Glycine <=> ADP + Orthophosphate + 5'-Phosphoribosylglycinamide (R04144, EC 6.3.4.13). Catalysed by phosphoribosylamine---glycine ligase: purD (XM1_1150).
(3) 5'-Phosphoribosylglycinamide <=> 5'-Phosphoribosyl-N-formylglycinamide. 10-Formyltetrahydrofolate + 5'-Phosphoribosylglycinamide <=> Tetrahydrofolate + 5'-Phosphoribosyl-N-formylglycinamide (R04325, EC 2.1.2.2). Catalysed by phosphoribosylglycinamide formyltransferase 1: purN (XM1_3704).
(4) 5'-Phosphoribosyl-N-formylglycinamide <=> 2-(Formamido)-N1-(5'-phosphoribosyl)acetamidine. ATP + 5'-Phosphoribosyl-N-formylglycinamide + L-Glutamine + H2O <=> ADP + Orthophosphate + 2-(Formamido)-N1-(5'-phosphoribosyl)acetamidine + L-Glutamate (R04463, EC 6.3.5.3). Catalysed by phosphoribosylformylglycinamidine synthase subunit PurS: purS (XM1_3967); phosphoribosylformylglycinamidine synthase subunit PurQ / glutaminase: purQ (XM1_2875); phosphoribosylformylglycinamidine synthase subunit PurL: purL (XM1_2876).
(5) 2-(Formamido)-N1-(5'-phosphoribosyl)acetamidine <=> Aminoimidazole ribotide. ATP + 2-(Formamido)-N1-(5'-phosphoribosyl)acetamidine <=> ADP + Orthophosphate + Aminoimidazole ribotide (R04208, EC 6.3.3.1). Catalysed by phosphoribosylformylglycinamidine cyclo-ligase: purM (XM1_3703).
(6) Aminoimidazole ribotide <=> 5-Carboxyamino-1-(5-phospho-D-ribosyl)imidazole. ATP + Aminoimidazole ribotide + HCO3- <=> ADP + Orthophosphate + 5-Carboxyamino-1-(5-phospho-D-ribosyl)imidazole (R07404, EC 6.3.4.18). Catalysed by 5-(carboxyamino)imidazole ribonucleotide synthase: purK (XM1_3001).
(7) 5-Carboxyamino-1-(5-phospho-D-ribosyl)imidazole <=> 1-(5-Phospho-D-ribosyl)-5-amino-4-imidazolecarboxylate (R07405, EC 5.4.99.18). Catalysed by 5-(carboxyamino)imidazole ribonucleotide mutase: purE (XM1_3002).
(8) 1-(5-Phospho-D-ribosyl)-5-amino-4-imidazolecarboxylate <=> 1-(5'-Phosphoribosyl)-5-amino-4-(N-succinocarboxamide)-imidazole. ATP + 1-(5-Phospho-D-ribosyl)-5-amino-4-imidazolecarboxylate + L-Aspartate <=> ADP + Orthophosphate + 1-(5'-Phosphoribosyl)-5-amino-4-(N-succinocarboxamide)-imidazole (R04591, EC 6.3.2.6). Catalysed by phosphoribosylaminoimidazole-succinocarboxamide synthase: purC (XM1_2751), purC (XM1_3968).
(9) 1-(5'-Phosphoribosyl)-5-amino-4-(N-succinocarboxamide)-imidazole <=> 1-(5'-Phosphoribosyl)-5-amino-4-imidazolecarboxamide. 1-(5'-Phosphoribosyl)-5-amino-4-(N-succinocarboxamide)-imidazole <=> Fumarate + 1-(5'-Phosphoribosyl)-5-amino-4-imidazolecarboxamide (R04559, EC 4.3.2.2). Catalysed by adenylosuccinate lyase: purB (XM1_2185).
(10) 1-(5'-Phosphoribosyl)-5-amino-4-imidazolecarboxamide <=> 1-(5'-Phosphoribosyl)-5-formamido-4-imidazolecarboxamide. 10-Formyltetrahydrofolate + 1-(5'-Phosphoribosyl)-5-amino-4-imidazolecarboxamide <=> Tetrahydrofolate + 1-(5'-Phosphoribosyl)-5-formamido-4-imidazolecarboxamide (R04560, EC 2.1.2.3). Catalysed by phosphoribosylaminoimidazolecarboxamide formyltransferase / IMP cyclohydrolase: purH (XM1_1005).
(11) 1-(5'-Phosphoribosyl)-5-formamido-4-imidazolecarboxamide <=> IMP. IMP + H2O <=> 1-(5'-Phosphoribosyl)-5-formamido-4-imidazolecarboxamide (R01127, EC 3.5.4.10). Catalysed by phosphoribosylaminoimidazolecarboxamide formyltransferase / IMP cyclohydrolase: purH.

## Histidine biosynthesis, PRPP => histidine (module M00026, complete in this genome)
(1) 5-Phospho-alpha-D-ribose 1-diphosphate <=> 1-(5-Phospho-D-ribosyl)-ATP. 1-(5-Phospho-D-ribosyl)-ATP + Diphosphate <=> ATP + 5-Phospho-alpha-D-ribose 1-diphosphate (R01071, EC 2.4.2.17). Catalysed by ATP phosphoribosyltransferase: hisG (XM1_4213); ATP phosphoribosyltransferase regulatory subunit: hisZ (XM1_4105).
(2) 1-(5-Phospho-D-ribosyl)-ATP <=> Phosphoribosyl-AMP. 1-(5-Phospho-D-ribosyl)-ATP + H2O <=> Phosphoribosyl-AMP + Diphosphate (R04035, EC 3.6.1.31). Catalysed by phosphoribosyl-ATP pyrophosphohydrolase: hisE (XM1_0813).
(3) Phosphoribosyl-AMP <=> 5-(5-Phospho-D-ribosylaminoformimino)-1-(5-phosphoribosyl)-imidazole-4-carboxamide. Phosphoribosyl-AMP + H2O <=> 5-(5-Phospho-D-ribosylaminoformimino)-1-(5-phosphoribosyl)-imidazole-4-carboxamide (R04037, EC 3.5.4.19). Catalysed by phosphoribosyl-AMP cyclohydrolase: hisI (XM1_3346).
(4) 5-(5-Phospho-D-ribosylaminoformimino)-1-(5-phosphoribosyl)-imidazole-4-carboxamide <=> N-(5'-Phospho-D-1'-ribulosylformimino)-5-amino-1-(5''-phospho-D-ribosyl)-4-imidazolecarboxamide (R04640, EC 5.3.1.16). Catalysed by phosphoribosylformimino-5-aminoimidazole carboxamide ribotide isomerase: hisA (XM1_0815).
(5) N-(5'-Phospho-D-1'-ribulosylformimino)-5-amino-1-(5''-phospho-D-ribosyl)-4-imidazolecarboxamide <=> D-erythro-1-(Imidazol-4-yl)glycerol 3-phosphate. N-(5'-Phospho-D-1'-ribulosylformimino)-5-amino-1-(5''-phospho-D-ribosyl)-4-imidazolecarboxamide + L-Glutamine <=> D-erythro-1-(Imidazol-4-yl)glycerol 3-phosphate + 1-(5'-Phosphoribosyl)-5-amino-4-imidazolecarboxamide + L-Glutamate (R04558, EC 4.3.2.10). Catalysed by imidazole glycerol-phosphate synthase subunit HisF: hisF (XM1_0814); imidazole glycerol-phosphate synthase subunit HisH: hisH (XM1_0816).
(6) D-erythro-1-(Imidazol-4-yl)glycerol 3-phosphate <=> 3-(Imidazol-4-yl)-2-oxopropyl phosphate. D-erythro-1-(Imidazol-4-yl)glycerol 3-phosphate <=> 3-(Imidazol-4-yl)-2-oxopropyl phosphate + H2O (R03457, EC 4.2.1.19). Catalysed by imidazoleglycerol-phosphate dehydratase: hisB (XM1_0817).
(7) 3-(Imidazol-4-yl)-2-oxopropyl phosphate <=> L-Histidinol phosphate. L-Histidinol phosphate + 2-Oxoglutarate <=> 3-(Imidazol-4-yl)-2-oxopropyl phosphate + L-Glutamate (R03243, EC 2.6.1.9). Catalysed by histidinol-phosphate aminotransferase: hisC (XM1_0969), hisC (XM1_1376).
(8) L-Histidinol phosphate <=> L-Histidinol. L-Histidinol phosphate + H2O <=> L-Histidinol + Orthophosphate (R03013, EC 3.1.3.15). Catalysed by histidinol-phosphatase: XM1_0424.
(9) L-Histidinol <=> L-Histidinal. L-Histidinol + NAD+ <=> L-Histidinal + NADH + H+ (R03012, EC 1.1.1.23). Catalysed by histidinol dehydrogenase: hisD (XM1_4214).
(10) L-Histidinal <=> L-Histidine. L-Histidinal + H2O + NAD+ <=> L-Histidine + NADH + H+ (R01163, EC 1.1.1.23). Catalysed by histidinol dehydrogenase: hisD.

## Glycolysis (Embden-Meyerhof pathway), glucose => pyruvate (module M00001, complete in this genome)
(1) alpha-D-Glucose <=> alpha-D-Glucose 6-phosphate. ATP + alpha-D-Glucose <=> ADP + alpha-D-Glucose 6-phosphate (R01786, EC 2.7.1.2). Catalysed by glucokinase: glk (XM1_2873).
(2) alpha-D-Glucose 6-phosphate <=> D-Fructose 6-phosphate (R13199, EC 5.3.1.9). Catalysed by glucose-6-phosphate isomerase: pgi (XM1_0566).
(3) D-Fructose 6-phosphate <=> D-Fructose 1,6-bisphosphate. ATP + D-Fructose 6-phosphate <=> ADP + D-Fructose 1,6-bisphosphate (R00756, EC 2.7.1.11). Catalysed by ATP-dependent phosphofructokinase / diphosphate-dependent phosphofructokinase: XM1_0291, pfkA (XM1_3356).
(4) D-Fructose 1,6-bisphosphate <=> Glycerone phosphate + D-Glyceraldehyde 3-phosphate. Reaction R01068 (fda), as in step 5 of module M00165.
(5) Glycerone phosphate <=> D-Glyceraldehyde 3-phosphate. Reaction R01015 (tpiA), as in step 4 of module M00165.
(6) D-Glyceraldehyde 3-phosphate <=> 3-Phospho-D-glyceroyl phosphate. Reaction R01061 (gapA), as in step 3 of module M00165.
